Cofactor biosynthesis: Thiamine (B1) in Synechococcus elongatus PCC 7942 = FACHB-805
Subsystem of iMS837_ALA_acetate (SBGlab/GEM-Synechococcus-elongatus-PCC-7942-iMS837), a genome-scale metabolic model of Synechococcus elongatus PCC 7942 = FACHB-805. It holds 8 reactions and 8 genes.
The model file names no subsystems; reactions are grouped by the subsystem or pathway that their identifiers have in BiGG, VMH, KEGG or MetaCyc, so a group may be only a fragment of its pathway.

- S-Adenosyl-L-methionine + Aminoimidazole ribotide ⇌ 2 H+ + 5'-Deoxyadenosine + L-Methionine + CO + Formate + 4-Amino-2-methyl-5-phosphomethylpyrimidine in the cytosol. 4-amino-2-methyl-5-phosphomethylpyrimidine synthetase, encoded by Synpcc7942_1096.
- Oxygen + Glycine → H2O2 + Iminoglycine in the cytosol. Glycine oxidase (ThiO), encoded by Synpcc7942_2406.
- H2O + Iminoglycine → Glyoxylate + ammonium ion in the cytosol. Glycine oxidase, encoded by Synpcc7942_2406.
- 1-Deoxy-D-xylulose 5-phosphate + Thiamine biosynthesis intermediate 5 + Iminoglycine → 2 H2O + H+ + Thiamine biosynthesis intermediate 1 + 2-[(2R,5Z)-2-Carboxy-4-methylthiazol-5(2H)-ylidene]ethyl phosphate in the cytosol. 1-deoxy-D-xylulose 5-phosphate:thiol sulfurtransferase (ThiG), encoded by Synpcc7942_0576.
- 2-[(2R,5Z)-2-Carboxy-4-methylthiazol-5(2H)-ylidene]ethyl phosphate → 4-Methyl-5-[2-(phosphonooxy)ethyl]-1,3-thiazole-2-carboxylate in the cytosol. Thiazole tautomerase (TenI), encoded by Synpcc7942_1057.
- H+ + ATP + Thiamine biosynthesis intermediate 1 → Diphosphate + Thiamine biosynthesis intermediate 4 in the cytosol. ThiS adenylyltransferase sulfur carrier protein, encoded by Synpcc7942_0158 and Synpcc7942_1058.
- NADPH + Thiamine biosynthesis intermediate 3 + Thiamine biosynthesis intermediate 4 → AMP + NADP+ + Thiamine biosynthesis intermediate 2 + Thiamine biosynthesis intermediate 5 in the cytosol. Thiamine biosynthesis step ThiI, encoded by Synpcc7942_0158 and Synpcc7942_1058.
- L-Cysteine + Thiamine biosynthesis intermediate 2 → L-Alanine + H+ + Thiamine biosynthesis intermediate 3 in the cytosol. Cysteine desulfurase, encoded by Synpcc7942_0450 and Synpcc7942_1929.